Lysine metabolism in an organism or community that the file does not name
Subsystem of SRR9206431.asm1 (Gibbons-Lab/2021_microbiome_course_data), a genome-scale metabolic model of an organism or community that the file does not name. It holds 7 reactions and 3 genes.
The model file names no subsystems; reactions are grouped by the subsystem or pathway that their identifiers have in BiGG, VMH, KEGG or MetaCyc, so a group may be only a fragment of its pathway.

- 1,5-Diaminopentane + 2-Oxoglutarate => L-Glutamate + H2O + H+ + Piperideine in the cytosol. Cadaverine aminotranferase, no gene assigned. MetaNetX MNXR97139.
- 5-Aminopentanoate + 2-Oxoglutarate <=> L-Glutamate + 5-Oxopentanoate in the cytosol. 5-aminopentanoate:2-oxoglutarate aminotransferase (EC 2.6.1.48), encoded by k141_64_18. Rhea 10212, 10213; KEGG R02274; MetaNetX MNXR95904.
- H2O + NAD+ + 5-Oxopentanoate <=> Glutarate + 2 H+ + NADH in the cytosol. Glutarate-semialdehyde:NAD+ oxidoreductase (EC 1.2.1.20), no gene assigned. Rhea 12064, 12065; KEGG R02401; MetaNetX MNXR102248.
- ATP + CoA + Glutarate => ADP + Glutaryl-CoA mitochondria + Phosphate in the cytosol. Glutaryl-CoA synthetase (EC 6.2.1.6), encoded by k141_46_87. Rhea 14169, 14170; KEGG R02402; MetaNetX MNXR100212.
- S-Glutaryldihydrolipoamide + CoA <=> Dihydrolipoamide + Glutaryl-CoA mitochondria in the cytosol. Glutaryl CoAdihydrolipoamide S succinyltransferase (EC 2.3.1.61), encoded by k141_66_86. MetaNetX MNXR100213.
- 2 H2O + NAD+ + Piperideine => 5-Aminopentanoate + H+ + NADH in the cytosol. Piperideine dehydrogenase (EC 1.5.1), no gene assigned. MetaNetX MNXR103138.
- 2 Oxoadipate + H+ + Lipoamide => S-Glutaryldihydrolipoamide + CO2 in the cytosol. 2 Oxoadipatelipoamde 2 oxidoreductase decarboxylating and acceptor succinylating (EC 1.2.4.2), encoded by k141_66_86. MetaNetX MNXR102246.